One subsystem of SRR9205746.asm1 (Gibbons-Lab/2021_microbiome_course_data), a genome-scale metabolic model of an organism or community that the file does not name: 17 reactions and 17 genes.
The model file names no subsystems; reactions are grouped by the subsystem or pathway that their identifiers have in BiGG, VMH, KEGG or MetaCyc, so a group may be only a fragment of its pathway.

1. Alcohol dehydrogenase (butanol) NADP depnedent, EC 1.1.1.-, 1.1.1.1, 1.1.1.188, 1.1.1.2, 1.1.1.21
   Butanol + NADP+ -> Butanal + H+ + NADPH  (cytosol)
   Genes: k141_93_3
   KEGG R03545; MetaNetX MNXR95729

2. Butanol synthase, EC 1.1.1.-
   Butanal + H+ + NADH <-> 1-Butanol + NAD+  (cytosol)
   Genes: k141_209_6 or k141_210_16 or k141_223_62 or k141_60_17 or k141_93_3
   Rhea 33199, 33200; KEGG R03544; MetaNetX MNXR95728

3. Butanol synthase (NADPH), EC 1.1.1.-, 1.1.1.1, 1.1.1.188, 1.1.1.2, 1.1.1.21
   Butanal + H+ + NADPH -> 1-Butanol + NADP+  (cytosol)
   Genes: k141_93_3
   KEGG R03545; MetaNetX MNXR95729

4. 3-HYDROXYBUTYRATE-DEHYDROGENASE-RXN, EC 1.1.1.30
   (R)-3-Hydroxybutanoate + NAD+ <-> Acetoacetate + H+ + NADH  (cytosol)
   Genes: k141_165_246 or k141_210_16
   Rhea 20521, 20522; KEGG R01361; MetaNetX MNXR96232

5. R R  butanediol dehydrogenase, EC 1.1.1.4
   R R 2 3 Butanediol + NAD+ <-> R Acetoin + H+ + NADH  (cytosol)
   Genes: k141_15_11 or k141_223_45
   MetaNetX MNXR96327

6. Acetoin dehydrogenase, EC 1.1.1.303
   R Acetoin + NAD+ -> Diacetyl + H+ + NADH  (cytosol)
   Genes: k141_165_246 or k141_223_45
   Rhea 22900, 22901; KEGG R02855; MetaNetX MNXR95419

7. ACTD_1
   Diacetyl + NADH + H+ -> R Acetoin + NAD+  (cytosol)
   Genes: k141_170_17

8. Acetoin dehydrogenase
   R Acetoin + NADP+ -> Diacetyl + H+ + NADPH  (cytosol)
   Genes: k141_165_246 or k141_223_45
   KEGG R02856; MetaNetX MNXR95421

9. SAOR
   Diacetyl + NADH + H+ -> S-acetoin + NAD+  (cytosol)
   Genes: k141_170_17

10. AAAN
   Acetaldehyde + Acetyl-CoA + H+ + NADH <-> S-acetoin + CoA + NAD+  (cytosol)
   Genes: k141_216_66 and k141_216_69

11. Butyrate kinase, EC 2.7.2.7
   ATP + Butyrate (n-C4:0) <-> ADP + Butanoyl phosphate  (cytosol)
   Genes: k141_160_3
   MetaNetX MNXR96349

12. Phosphate butyryltransferase, EC 2.3.1.19
   Butanoyl-CoA + Phosphate <-> Butanoyl phosphate + CoA  (cytosol)
   Genes: k141_160_4 or k141_301_157
   Rhea 20892, 20893; KEGG R01174; MetaNetX MNXR102390

13. HCO3 equilibration reaction, EC 4.2.1.1
   CO2 + H2O <-> H+ + Bicarbonate  (cytosol)
   Genes: k141_102_1 or k141_253_79 (can also be spontaneous)
   Rhea 10748, 10749; KEGG R00132, R10092; MetaNetX MNXR100482

14. HMGL_2
   Hydroxymethylglutaryl CoA -> Acetoacetate + Acetyl-CoA  (cytosol)

15. T2ECR
   Crotonoyl-CoA + H+ + NADPH -> Butanoyl-CoA + NADP+  (cytosol)
   Genes: k141_253_161

16. BNOCA
   Butanoyl-CoA + H+ + NADPH -> Butanal + CoA + NADP+  (cytosol)
   Genes: k141_93_3

17. Butyryl-coA reductase (NADH), EC 1.2.1.10, 1.2.1.57, 1.2.1.87
   Butanoyl-CoA + H+ + NADH -> Butanal + CoA + NAD+  (cytosol)
   Genes: k141_93_3
   Rhea 22968, 22969; KEGG R01172; MetaNetX MNXR96320

Genes: k141_216_66, k141_216_69, k141_165_246, k141_223_45, k141_170_17, k141_93_3, k141_210_16, k141_15_11, k141_209_6, k141_223_62, k141_60_17, k141_160_3, k141_102_1, k141_253_79, k141_160_4, k141_301_157, k141_253_161

Subsystem: Butanoate metabolism